AGORA2 Escherichia coli KTE125: O-glycan degradation
Organism: Escherichia coli KTE125
5 reactions and 2 genes.

1. GD1b synthase
   CMP-N-acetyl-beta-neuraminate(2-) + ganglioside GM1 <-> CMP + GD1b + H+  (cytosol)
   Genes: WIO_RS23240

2. GD2 synthase
   N-Acetyl-D-galactosaminyl-1,4-beta-N-acetylneuraminyl-2,3-alpha-D- galactosyl-1,4-beta-D-glucosylceramide + CMP-N-acetyl-beta-neuraminate(2-) <-> CMP + GD2 + H+  (cytosol)
   Genes: WIO_RS23240

3. GQ1 synthase
   CMP-N-acetyl-beta-neuraminate(2-) + GT1a <-> CMP + GQ1 + H+  (cytosol)
   Genes: WIO_RS23240

4. GT1b synthase
   CMP-N-acetyl-beta-neuraminate(2-) + N-acetylneuraminosyl-D-galactosyl-N-acetyl-D-galactosaminyl-(N-acetylneuraminosyl)-D-galactosyl-D-glucosylceramide dianion <-> CMP + GT1b + H+  (cytosol)
   Genes: WIO_RS23240

5. Sialidase, Cytosol (Neu2)
   GT1b + H2O -> N-acetylneuraminate + GD1b  (cytosol)
   Genes: WP_000871512.1

Genes: WIO_RS23240, WP_000871512.1